A KEGG organism pathway
Organism: Gordonia sp. YC-JH1 (Prokaryotes > Bacteria > Actinomycetota > Gordonia)
Genes are placed on KEGG's reference pathway by orthology. The organism may not use every step.

Interactions and regulation (reference wiring, genes placed by orthology):
Key: -> activation, -| inhibition, => induced expression, =| repressed expression, --- binding, -+- dissociation, ..> indirect effect, -/- lost interaction, ... state change.
CXX93_13800 [ptsI] -> CXX93_13820 [ptsH] (phosphorylation)
CXX93_13820 [ptsH] -> CXX93_16925 [nagE] (phosphorylation)
CXX93_16925 [nagE] is linked to N-Acetyl-D-glucosamine 6-phosphate (relation type not given)
CXX93_13820 [ptsH] -> CXX93_13815 [fruA] (phosphorylation)
CXX93_13810 [fruK] is linked to beta-D-Fructose 1,6-bisphosphate (relation type not given)
N-Acetyl-D-glucosamine is linked to CXX93_16925 [nagE] (relation type not given)

Genes:
CXX93_13800: phosphoenolpyruvate--protein phosphotransferase [K08483; EC 2.7.3.9]
CXX93_13820: HPr family phosphocarrier protein [K02784]
CXX93_16925: PTS sucrose transporter subunit IIBC [K02804; EC 2.7.1.193]
CXX93_13815: PTS lactose transporter subunit IIC [K02770; EC 2.7.1.202]
CXX93_13810: 1-phosphofructokinase [K00882; EC 2.7.1.56]

This pathway is Phosphotransferase system (PTS) - Gordonia sp. YC-JH1.
KEGG pathway goc02060
Class: Environmental Information Processing > Membrane transport
